One subsystem of Model Exported from COBRA Toolbox (emilpaulitz/PCM), a genome-scale metabolic model of Arabidopsis thaliana: 19 reactions and 26 genes.

- NADP+ + L-Proline ⇌ NADPH + 2 H+, proton + (S)-1-pyrroline-5-carboxylate in the chloroplast. L-proline:NADP+ 5-oxidoreductase (EC 1.5.1.2), no gene assigned. Rhea 14109, 14110; KEGG R01251; MetaNetX MNXR102302.
- N-(L-Arginino)succinate ⇌ L-Arginine + 2 H+, proton + Fumarate in the chloroplast. 2-(Nomega-L-arginino)succinate arginine-lyase (fumarate-forming) (EC 4.3.2.1), no gene assigned. Rhea 24020, 24021; KEGG R01086; MetaNetX MNXR138059.
- H2O, water + L-Arginine ⇌ L-Ornithine + Urea in the chloroplast. L-arginine amidinohydrolase (EC 3.5.3.1), encoded by ARGAH2 [At4g08870]. Rhea 20569, 20570; KEGG R00551; MetaNetX MNXR95945. Imported from aragem model, gpr from Uniprot
- L-Ornithine + Carbamoyl phosphate ⇌ Orthophosphate + L-Citrulline in the chloroplast. Carbamoyl-phosphate:L-ornithine carbamoyltransferase (EC 2.1.3.3), encoded by LOC100846818. Rhea 19513, 19514; KEGG R01398; MetaNetX MNXR102137.
- Adenosine 5-triphosphate + Aspartate + L-Citrulline → Diphosphate, Pyrophosphate + Adenosine 5-monophosphate + N-(L-Arginino)succinate in the chloroplast. L-Citrulline:L-aspartate ligase (AMP-forming) (EC 6.3.4.5), encoded by LOC100844015 or lcl_NC_016134.3_prot_XP_003577473.1_224. Rhea 10932, 10933; KEGG R01954; MetaNetX MNXR138060.
- alpha-Ketoglutarate, 2-Oxoglutarate + L-Ornithine + H+, proton ⇌ Glutamate + L-glutamic in the chloroplast. L-ornithine:2-oxo-acid aminotransferase (EC 2.6.1.13), encoded by GRMZM2G119583_T02.CDS or GRMZM2G119583_T01.CDS or GRMZM2G005973_T01.CDS. Rhea 25160, 25161; KEGG R00667; MetaNetX MNXR102220. Evidence and GPR from Uniprot or BRENDA
- alpha-Ketoglutarate, 2-Oxoglutarate + Aspartate ⇌ Glutamate + Oxaloacetate in the chloroplast. L-Aspartate:2-oxoglutarate aminotransferase (EC 2.6.1.1), encoded by LOC100830498 or LOC100831644 or LOC100840215 or lcl_NC_016133.3_prot_XP_003570308.1_7556. Rhea 21824, 21825; KEGG R00355; MetaNetX MNXR192556.
- alpha-Ketoglutarate, 2-Oxoglutarate + H+, proton + N-Acetylornithine ⇌ Glutamate + N-Acetyl-L-glutamate 5-semialdehyde in the chloroplast. N2-Acetyl-L-ornithine:2-oxoglutarate aminotransferase (EC 2.6.1.11), encoded by LOC100838290. Rhea 18049, 18050; KEGG R02283; MetaNetX MNXR95388.
- H2O, water + NADP+ + Glutamate ⇌ NADPH + Ammonia + alpha-Ketoglutarate, 2-Oxoglutarate + H+, proton in the chloroplast. L-glutamate:NADP+ oxidoreductase (deaminating) (EC 1.4.1.13, 1.4.1.3, 1.4.1.4), encoded by P28998. Rhea 11612, 11613; KEGG R00248; MetaNetX MNXR100086. Imported from aragem model, gpr from Uniprot
- H2O, water + NAD+ + Glutamate ⇌ NADH + Ammonia + alpha-Ketoglutarate, 2-Oxoglutarate + H+, proton in the chloroplast. L-glutamate:NAD+ oxidoreductase (deaminating) (EC 1.4.1.14, 1.4.1.2, 1.4.1.3), encoded by GLT1 [At5g53460]. Rhea 15133, 15134; KEGG R00243; MetaNetX MNXR144972. Imported from aragem model, gpr from Uniprot
- Adenosine 5-triphosphate + H+, proton + N-Acetyl-L-glutamate ⇌ Adenosine 5-diphosphate + N-Acetyl-L-glutamate 5-phosphate in the chloroplast. ATP:N-acetyl-L-glutamate 5-phosphotransferase (EC 2.7.2.8), encoded by LOC100822857 or LOC100834272. Rhea 14629, 14630; KEGG R02649; MetaNetX MNXR95256.
- NADP+ + Orthophosphate + H+, proton + N-Acetyl-L-glutamate 5-semialdehyde ⇌ NADPH + N-Acetyl-L-glutamate 5-phosphate in the chloroplast. N-acetyl-L-glutamate-5-semialdehyde:NADP+ 5-oxidoreductase (phosphrylating) (EC 1.2.1.38), no gene assigned. Rhea 21588, 21589; KEGG R03443; MetaNetX MNXR95530.
- L-glutamic ⇌ H2O, water + H+, proton + (S)-1-pyrroline-5-carboxylate in the chloroplast. (spontaneous), no gene assigned. Rhea 28234, 28235; KEGG R03314; MetaNetX MNXR153703.
- H2O, water + 2 Adenosine 5-triphosphate + Glutamine + Bicarbonate → 2 Adenosine 5-diphosphate + Orthophosphate + Glutamate + 2 H+, proton + Carbamoyl phosphate in the chloroplast. CBP synthase (EC 6.3.5.5), encoded by lcl_NC_016132.3_prot_XP_003569229.1_5484 and CARA [At3g27740]. Rhea 18633, 18634; KEGG R00575; MetaNetX MNXR96485.
- [FA0705] CoA 2:0 [Acetyl coenzyme A] + Glutamate + H+, proton ⇌ CoA + N-Acetyl-L-glutamate in the chloroplast. acetyl-CoA:L-glutamate N-acetyltransferase (EC 2.3.1.1), encoded by AT2G37500 [At2g37500] or NAGS2 [At4g37670] or NAGS1 [At2g22910]. Rhea 24292, 24293; KEGG R00259; MetaNetX MNXR190531.
- H2O, water + 2 Adenosine 5-triphosphate + CO2, carbon dioxide + Ammonia → 2 Adenosine 5-diphosphate + Orthophosphate + 3 H+, proton + Carbamoyl phosphate in the chloroplast. carbon-dioxide:ammonia ligase (ADP-forming,carbamate-phosphorylating) (EC 6.3.4.16), encoded by CARB [At1g29900]. KEGG R00149; MetaNetX MNXR96884. Imported from aragem model, gpr from Uniprot
- H2O, water + Agmatine → Urea + Putrescine in the chloroplast. agmatine amidinohydrolase (EC 3.5.3.11), encoded by ARGAH2 [At4g08870]. Rhea 13929, 13930; KEGG R01157; MetaNetX MNXR95554. Imported from aragem model, gpr from Uniprot
- H2O, water + N-Acetylornithine → Acetate + L-Ornithine + H+, proton in the chloroplast. N2-acetyl-L-ornithine amidohydrolase (EC 3.5.1.14, 3.5.1.16), encoded by Potri.001G143200 or Potri.003G091100. Rhea 15941, 15942; KEGG R00669; MetaNetX MNXR95377. Evidence and GPR from Uniprot or BRENDA
- L-Arginine → CO2, carbon dioxide + Agmatine in the chloroplast. L-arginine carboxy-lyase (agmatine-forming) (EC 4.1.1.19), encoded by ADC2 [At4g34710] or ADC1 [At2g16500]. Rhea 17641, 17642; KEGG R00566; MetaNetX MNXR95940. Imported from aragem model, gpr from Uniprot

Genes: LOC100830498, LOC100831644, LOC100840215, lcl_NC_016133.3_prot_XP_003570308.1_7556, LOC100846818, LOC100844015, lcl_NC_016134.3_prot_XP_003577473.1_224, LOC100838290, LOC100822857, LOC100834272, lcl_NC_016132.3_prot_XP_003569229.1_5484, CARA, CARB, P28998, AT2G37500, NAGS2, NAGS1, ARGAH2, ADC2, ADC1, GLT1, GRMZM2G119583_T02.CDS, GRMZM2G119583_T01.CDS, GRMZM2G005973_T01.CDS, Potri.001G143200, Potri.003G091100

Subsystem: Arginine and proline metabolism